One subsystem of AGORA2 Enterococcus faecalis 2630V05, a genome-scale metabolic model of Enterococcus faecalis 2630V05, version 2.01: 5 reactions and 6 genes.

1. 3-Hydroxy-L-Tyrosine Carboxy-Lyase, EC 4.1.1.28
   L-dopa + H+ → CO2 + Dopamine  (cytosol)
   Genes: 1151196.3.1677.peg

2. prephenate dehydrogenase, EC 1.3.1.12
   NAD+ + Prephenate → 3-(4-hydroxyphenyl)pyruvate + CO2 + NADH  (cytosol)
   Genes: 1151196.3.481_15.peg

3. Tyrosine Transaminase, EC 2.6.1.1, 2.6.1.5, 2.6.1.57, 2.6.1.9
   2-Oxoglutarate + L-tyrosine ⇌ 3-(4-hydroxyphenyl)pyruvate + L-glutamate  (cytosol)
   Genes: 1151196.3.1117_21.peg or 1151196.3.1917_21.peg or 1151196.3.2312_21.peg

4. PrephenateNADP+ oxidoreductase(decarboxylating), EC 1.3.1.13
   NADP+ + Prephenate → 3-(4-hydroxyphenyl)pyruvate + CO2 + NADPH  (cytosol)
   Genes: Q9M_RS06005

5. L-Tyrosine Carboxy-Lyase, EC 4.1.1.25, 4.1.1.28
   H+ + L-tyrosine → CO2 + Tyramine  (cytosol)
   Genes: 1151196.3.1677.peg

Subsystem: Tyrosine metabolism